A KEGG organism pathway
Organism: Rhodococcus erythropolis BG43 (Prokaryotes > Bacteria > Actinomycetota > Rhodococcus)
Genes are placed on KEGG's reference pathway by orthology. The organism may not use every step.
Only part of this genome's gene assignments is listed here.

## Genes
* XU06_05195: serine acetyltransferase [K00640; EC 2.3.1.30]
* XU06_18345: UDP-phosphate alpha-N-acetylglucosaminyl 1-phosphate transferase [K02851; EC 2.7.8.33, 2.7.8.35]

Name of this pathway: Exopolysaccharide biosynthesis - Rhodococcus erythropolis BG43
KEGG pathway reb00543
Class: Metabolism > Glycan biosynthesis and metabolism
